ArabidopsisJuvenileLeafModel (emilpaulitz/PCM): Arginine and proline metabolism/Biosynthesis of alkaloids derived from ornithine, lysine and nicotinic acid
Organism: Arabidopsis thaliana
8 reactions and 7 genes.

reaction | equation | compartment | EC | gene rule | PMID
rxn584_p: L-Arginine amidinohydrolase | H2O + L-arginine -> urea + L-Ornithine | plastid | 3.5.3.1 | ARGAH1 [AT4G08900] | -
rxn330_c: Glutamate N-acetyltransferase | N-acetyl-L-ornithine + L-glutamate <-> N-acetyl-L-glutamate + L-ornithine | cytoplasm | 2.3.1.35 | - | -
rxn138_c: Acetylglutamate kinase | N-acetyl-L-glutamate + ATP -> N-acetylglutamyl-phosphate + ADP | cytoplasm | 2.7.2.8 | NAGS2 [AT4G37670] or AT2G19940 or NAGS1 [AT2G22910] or NAGK [AT3G57560] | -
rxn465_c: N-acetyl-gamma-glutamyl-phosphate reductase | N-acetylglutamyl-phosphate + NADPH -> NADP+ + phosphate + 2 H+ + N-acetyl-L-glutamate 5-semialdehyde | cytoplasm | 1.2.1.38 | NAGS2 [AT4G37670] or AT2G19940 or NAGS1 [AT2G22910] | -
rxn466_p: Amino-acid N-acetyltransferase | L-glutamate + acetyl-CoA -> CoA + N-acetyl-L-glutamate | plastid | 2.3.1.1 | NAGS1 [AT2G22910] or AT2G37500 | -
rxn138_p: Acetylglutamate kinase | ATP + N-acetyl-L-glutamate -> N-acetylglutamyl-phosphate + ADP | plastid | 2.7.2.8 | NAGS2 [AT4G37670] or AT2G19940 or NAGS1 [AT2G22910] or NAGK [AT3G57560] | -
rxn465_p: N-acetyl-gamma-glutamyl-phosphate reductase | N-acetylglutamyl-phosphate + NADPH -> phosphate + 2 H+ + NADP+ + N-acetyl-L-glutamate 5-semialdehyde | plastid | 1.2.1.38 | NAGS2 [AT4G37670] or AT2G19940 or NAGS1 [AT2G22910] | -
rxn140_p: Acetylornithine aminotransferase | L-glutamate + N-acetyl-L-glutamate 5-semialdehyde -> alpha-ketoglutarate + N-acetyl-L-ornithine | plastid | 2.6.1.11 | WIN1 [AT1G80600] | -